Histidine metabolism in Acinetobacter nosocomialis NIPH 2119
Subsystem of AGORA2 Acinetobacter nosocomialis NIPH 2119, a genome-scale metabolic model of Acinetobacter nosocomialis NIPH 2119, version 2.01. It holds 17 reactions and 20 genes.

1. ATP phosphoribosyltransferase, EC 2.4.2.17
   ATP + 5-Phospho-alpha-D-ribose 1-diphosphate → Diphosphate + 1-(5-Phosphoribosyl)-ATP  (cytosol)
   Genes: F984_RS15045 or (F984_RS12665 and unknown gene)

2. phosphoribosyl-ATP pyrophosphatase, EC 3.6.1.31
   H2O + 1-(5-Phosphoribosyl)-ATP → H+ + Diphosphate + 1-(5-Phosphoribosyl)-AMP  (cytosol)
   Genes: F984_RS16580 and F984_RS16580

3. phosphoribosyl-AMP cyclohydrolase, EC 3.5.4.19
   H2O + 1-(5-Phosphoribosyl)-AMP → 1-(5-Phosphoribosyl)-5-[(5-phosphoribosylamino)methylideneamino]imidazole-4-carboxamide  (cytosol)
   Genes: F984_RS16580 and F984_RS16580

4. 1-(5-phosphoribosyl)-5-[(5-phosphoribosylamino)methylideneamino)imidazole-4-carboxamide isomerase, EC 5.3.1.16
   1-(5-Phosphoribosyl)-5-[(5-phosphoribosylamino)methylideneamino]imidazole-4-carboxamide ⇌ 5-[(5-phospho-1-deoxyribulos-1-ylamino)methylideneamino]-1-(5-phosphoribosyl)imidazole-4-carboxamide  (cytosol)
   Genes: F984_RS19555

5. Imidazole-glycerol-3-phosphate synthase, EC 2.4.2.-
   L-glutamine + 5-[(5-phospho-1-deoxyribulos-1-ylamino)methylideneamino]-1-(5-phosphoribosyl)imidazole-4-carboxamide → 5-Amino-1-(5-Phospho-D-ribosyl)imidazole-4-carboxamide + D-erythro-1-(Imidazol-4-yl)glycerol 3-phosphate + L-glutamate + H+  (cytosol)
   Genes: F984_RS19525 and F984_RS19570

6. imidazoleglycerol-phosphate dehydratase, EC 4.2.1.19
   D-erythro-1-(Imidazol-4-yl)glycerol 3-phosphate → H2O + 3-(Imidazol-4-yl)-2-oxopropyl phosphate  (cytosol)
   Genes: F984_RS19575

7. Histidinol-phosphate aminotransferase (EC 2.6.1.9)
   2-Oxoglutarate + L-Histidinol phosphate ⇌ L-glutamate + 3-(Imidazol-4-yl)-2-oxopropyl phosphate  (cytosol)
   Genes: unknown gene and F984_RS15035

8. Nforglu[c] amidohydrolase, EC 3.5.1.68
   H2O + N-Formyl-L-glutamate ⇌ Formate + L-glutamate  (cytosol)
   Genes: F984_RS04450

9. histidinol-phosphatase, EC 3.1.3.15
   H2O + L-Histidinol phosphate → L-Histidinol + phosphate  (cytosol)

10. L-histidinol:NAD+ oxidoreductase
   L-Histidinol + NAD+ ⇌ H+ + L-Histidinal + NADH  (cytosol)
   Genes: F984_RS15040

11. L-histidinal:NAD+ oxidoreductase
   H2O + L-Histidinal + NAD+ → 2 H+ + L-histidine + NADH  (cytosol)
   Genes: F984_RS15040

12. Histidase, EC 4.3.1.3
   L-histidine → Ammonium + Urocanate  (cytosol)
   Genes: F984_RS18725

13. Urocanase, EC 4.2.1.49
   H2O + Urocanate → 4-Imidazolone-5-propanoate  (cytosol)
   Genes: F984_RS18720

14. Imidazolonepropionase, EC 3.5.2.7
   4-Imidazolone-5-propanoate + H2O → N-Formimidoyl-L-glutamate + H+  (cytosol)
   Genes: F984_RS18735

15. formimidoylglutamase, EC 3.5.3.8
   N-Formimidoyl-L-glutamate + H2O + H+ → Formamide + L-glutamate  (cytosol)
   Genes: F984_RS18740

16. Imidazole Acetaldeyde Dehydrogenase, EC 1.2.1.3
   H2O + imidazole-4-acetaldehyde + NAD+ → 2 H+ + imidazol-4-ylacetate + NADH  (cytosol)
   Genes: F984_RS13610 or F984_RS12875 or F984_RS07015 or F984_RS16045 or F984_RS05275

17. iad[c] amidohydrolase, EC 3.5.1.4
   H2O + Indole-3-acetamide → indole-3-acetate + Ammonium  (cytosol)
   Genes: F984_RS09010